# Carbon metabolism - Lactobacillus delbrueckii subsp. bulgaricus 2038
KEGG pathway ldl01200
Organism: Lactobacillus delbrueckii subsp. bulgaricus 2038 (Prokaryotes > Bacteria > Bacilli > Lactobacillus)
Derived from the reference map by orthology, which does not show that the pathway is active here.
Class: Pathway map

Glycolysis (Embden-Meyerhof pathway), glucose => pyruvate (module M00001, complete in this genome):
Step 1: alpha-D-Glucose => alpha-D-Glucose 6-phosphate. ATP + alpha-D-Glucose <=> ADP + alpha-D-Glucose 6-phosphate (R01786, EC 2.7.1.2). Catalysed by glucokinase: LBU_0083.
Step 2: alpha-D-Glucose 6-phosphate <=> D-Fructose 6-phosphate (R13199, EC 5.3.1.9). Catalysed by glucose-6-phosphate isomerase: LBU_0587.
Step 3: D-Fructose 6-phosphate => D-Fructose 1,6-bisphosphate. ATP + D-Fructose 6-phosphate <=> ADP + D-Fructose 1,6-bisphosphate (R00756, EC 2.7.1.11). Catalysed by 6-phosphofructokinase 1: LBU_0716; ATP-dependent phosphofructokinase / diphosphate-dependent phosphofructokinase: LBU_1502.
Step 4: D-Fructose 1,6-bisphosphate <=> Glycerone phosphate + D-Glyceraldehyde 3-phosphate (R01068, EC 4.1.2.13). Catalysed by fructose-bisphosphate aldolase, class II: LBU_1325.
Step 5: Glycerone phosphate <=> D-Glyceraldehyde 3-phosphate. D-Glyceraldehyde 3-phosphate <=> Glycerone phosphate (R01015, EC 5.3.1.1). Catalysed by triosephosphate isomerase (TIM): LBU_0534.
Step 6: D-Glyceraldehyde 3-phosphate <=> 3-Phospho-D-glyceroyl phosphate. D-Glyceraldehyde 3-phosphate + Orthophosphate + NAD+ <=> 3-Phospho-D-glyceroyl phosphate + NADH + H+ (R01061, EC 1.2.1.12). Catalysed by glyceraldehyde 3-phosphate dehydrogenase (phosphorylating): LBU_0532.
Step 7: 3-Phospho-D-glyceroyl phosphate <=> 3-Phospho-D-glycerate. ATP + 3-Phospho-D-glycerate <=> ADP + 3-Phospho-D-glyceroyl phosphate (R01512, EC 2.7.2.3). Catalysed by phosphoglycerate kinase: LBU_0533.
Step 8: 3-Phospho-D-glycerate <=> 2-Phospho-D-glycerate. 2-Phospho-D-glycerate <=> 3-Phospho-D-glycerate (R01518, EC 5.4.2.11). Catalysed by 2,3-bisphosphoglycerate-dependent phosphoglycerate mutase: LBU_0185, LBU_1477.
Step 9: 2-Phospho-D-glycerate <=> Phosphoenolpyruvate. 2-Phospho-D-glycerate <=> Phosphoenolpyruvate + H2O (R00658, EC 4.2.1.11). Catalysed by enolase 1/2/3: LBU_1106.
Step 10: Phosphoenolpyruvate => Pyruvate. ATP + Pyruvate <=> ADP + Phosphoenolpyruvate (R00200, EC 2.7.1.40). Catalysed by pyruvate kinase: LBU_0717.

Pentose phosphate pathway, oxidative phase, glucose-6P => ribulose-5P (module M00006, complete in this genome):
Step 1: beta-D-Glucose 6-phosphate => D-Glucono-1,5-lactone 6-phosphate. beta-D-Glucose 6-phosphate + NADP+ <=> D-Glucono-1,5-lactone 6-phosphate + NADPH + H+ (R02736, EC 1.1.1.363, 1.1.1.49). Catalysed by glucose-6-phosphate 1-dehydrogenase: LBU_1372. Alternatively: beta-D-Glucose 6-phosphate + NAD+ <=> D-Glucono-1,5-lactone 6-phosphate + NADH + H+ (R10907, EC 1.1.1.363). Catalysed by glucose-6-phosphate 1-dehydrogenase: LBU_1372.
Step 2: D-Glucono-1,5-lactone 6-phosphate => 6-Phospho-D-gluconate. D-Glucono-1,5-lactone 6-phosphate + H2O <=> 6-Phospho-D-gluconate (R02035, EC 3.1.1.31). Catalysed by 6-phosphogluconolactonase: LBU_0491.
Step 3: 6-Phospho-D-gluconate => D-Ribulose 5-phosphate. 6-Phospho-D-gluconate + NADP+ <=> D-Ribulose 5-phosphate + CO2 + NADPH + H+ (R01528, EC 1.1.1.44). Catalysed by 6-phosphogluconate dehydrogenase: LBU_1787. Alternatively: 6-Phospho-D-gluconate + NAD+ <=> D-Ribulose 5-phosphate + CO2 + NADH + H+ (R10221, EC 1.1.1.343). Catalysed by 6-phosphogluconate dehydrogenase: LBU_1787.

Cysteine biosynthesis, serine => cysteine (module M00021, complete in this genome):
Step 1: L-Serine => O-Acetyl-L-serine. L-Serine + Acetyl-CoA <=> O-Acetyl-L-serine + CoA (R00586, EC 2.3.1.30). Catalysed by serine O-acetyltransferase: LBU_1138, LBU_1139; serine O-acetyltransferase: LBU_0072, LBU_1252.
Step 2: O-Acetyl-L-serine + Hydrogen sulfide => L-Cysteine. O-Acetyl-L-serine + Hydrogen sulfide <=> L-Cysteine + Acetate (R00897, EC 2.5.1.47). Catalysed by cysteine synthase: LBU_1136, LBU_1253.

Phosphate acetyltransferase-acetate kinase pathway, acetyl-CoA => acetate (module M00579, complete in this genome):
Step 1: Acetyl-CoA <=> Acetyl phosphate. Acetyl-CoA + Orthophosphate <=> CoA + Acetyl phosphate (R00230, EC 2.3.1.8). Catalysed by phosphate acetyltransferase: LBU_0540.
Step 2: Acetyl phosphate <=> Acetate. ATP + Acetate <=> ADP + Acetyl phosphate (R00315, EC 2.7.2.1). Catalysed by acetate kinase: LBU_0581.

Pentose phosphate pathway (Pentose phosphate cycle) (module M00004, partly present):
Step 1: beta-D-Glucose 6-phosphate => D-Glucono-1,5-lactone 6-phosphate. Reaction R02736 (LBU_1372), as in step 1 of module M00006. Alternatively: Reaction R10907 (LBU_1372), as in step 1 of module M00006.
Step 2: D-Glucono-1,5-lactone 6-phosphate => 6-Phospho-D-gluconate. Reaction R02035 (LBU_0491), as in step 2 of module M00006.
Step 3: 6-Phospho-D-gluconate => D-Ribulose 5-phosphate. Reaction R01528 (LBU_1787), as in step 3 of module M00006. Alternatively: Reaction R10221 (LBU_1787), as in step 3 of module M00006.
Step 4: D-Ribulose 5-phosphate <=> D-Xylulose 5-phosphate (R01529, EC 5.1.3.1). Catalysed by ribulose-phosphate 3-epimerase: LBU_0440.
Step 5: From the product of step 3: D-Ribulose 5-phosphate <=> D-Ribose 5-phosphate. D-Ribose 5-phosphate <=> D-Ribulose 5-phosphate (R01056, EC 5.3.1.6). Catalysed by ribose 5-phosphate isomerase A: LBU_0441.
Step 6: D-Ribose 5-phosphate + D-Xylulose 5-phosphate <=> Sedoheptulose 7-phosphate + D-Glyceraldehyde 3-phosphate. Reaction R01641. No gene is listed for this step.
Step 7: Sedoheptulose 7-phosphate + D-Glyceraldehyde 3-phosphate <=> D-Erythrose 4-phosphate + D-Fructose 6-phosphate. Reaction R08575. No gene is listed for this step.
Step 8: D-Erythrose 4-phosphate + D-Xylulose 5-phosphate <=> D-Fructose 6-phosphate + D-Glyceraldehyde 3-phosphate. Reaction R01067. No gene is listed for this step.
Step 9: D-Fructose 6-phosphate <=> alpha-D-Glucose 6-phosphate. Reaction R13199 (LBU_0587), as in step 2 of module M00001.
Step 10: alpha-D-Glucose 6-phosphate <=> beta-D-Glucose 6-phosphate (R02739, EC 5.3.1.9). Catalysed by glucose-6-phosphate isomerase: LBU_0587.

Serine biosynthesis, glycerate-3P => serine (module M00020, partly present):
Step 1: 3-Phospho-D-glycerate => 3-Phosphonooxypyruvate. 3-Phospho-D-glycerate + NAD+ <=> 3-Phosphonooxypyruvate + NADH + H+ (R01513, EC 1.1.1.95). Catalysed by D-3-phosphoglycerate dehydrogenase / 2-oxoglutarate reductase: LBU_0880.
Step 2: 3-Phosphonooxypyruvate => O-Phospho-L-serine. O-Phospho-L-serine + 2-Oxoglutarate <=> 3-Phosphonooxypyruvate + L-Glutamate (R04173, EC 2.6.1.52). Catalysed by phosphoserine aminotransferase: LBU_0882.
Step 3: O-Phospho-L-serine => L-Serine. Reaction R00582. No gene is listed for this step.

C4-dicarboxylic acid cycle, phosphoenolpyruvate carboxykinase type (module M00170, partly present):
Step 1: Phosphoenolpyruvate => Oxaloacetate. Orthophosphate + Oxaloacetate <=> H2O + Phosphoenolpyruvate + CO2 (R00345, EC 4.1.1.31). Catalysed by phosphoenolpyruvate carboxylase: LBU_0412.
Step 2: Oxaloacetate <=> L-Aspartate. Reaction R00355. No gene is listed for this step.
Step 3: L-Aspartate <=> Oxaloacetate. Reaction R00355. No gene is listed for this step.
Step 4: Oxaloacetate => Phosphoenolpyruvate. ATP + Oxaloacetate <=> ADP + Phosphoenolpyruvate + CO2 (R00341, EC 4.1.1.49). Catalysed by phosphoenolpyruvate carboxykinase (ATP): LBU_0686.

Further reactions:
Acetyl-CoA => Malonyl-CoA. ATP + Acetyl-CoA + HCO3- <=> ADP + Orthophosphate + Malonyl-CoA (R00742, EC 6.4.1.2). Catalysed by acetyl-CoA carboxylase, biotin carboxylase subunit: LBU_0768; acetyl-CoA carboxylase carboxyl transferase subunit alpha: LBU_0770; acetyl-CoA carboxylase carboxyl transferase subunit beta: LBU_0769; acetyl-CoA carboxylase biotin carboxyl carrier protein: LBU_0766.
Fumarate <=> (S)-Malate. (S)-Malate <=> Fumarate + H2O (R01082, EC 4.2.1.2). Catalysed by fumarate hydratase, class II: LBU_1708.
Acetoacetyl-CoA <=> Acetyl-CoA. 2 Acetyl-CoA <=> CoA + Acetoacetyl-CoA (R00238, EC 2.3.1.9). Catalysed by acetyl-CoA C-acetyltransferase: LBU_0748.
Pyruvate => Phosphoenolpyruvate. ATP + Pyruvate + H2O <=> AMP + Phosphoenolpyruvate + Orthophosphate (R00199, EC 2.7.9.2). Catalysed by pyruvate, water dikinase: LBU_1340.
D-Erythrose 4-phosphate + Glycerone phosphate => Sedoheptulose 1,7-bisphosphate. Sedoheptulose 1,7-bisphosphate <=> Glycerone phosphate + D-Erythrose 4-phosphate (R01829, EC 4.1.2.13). Catalysed by fructose-bisphosphate aldolase, class II: LBU_1325.
Formate + Tetrahydrofolate => 10-Formyltetrahydrofolate. Tetrahydrofolate + Formate + ATP <=> ADP + Orthophosphate + 10-Formyltetrahydrofolate (R00943, EC 6.3.4.3). Catalysed by formate--tetrahydrofolate ligase: LBU_0869.
10-Formyltetrahydrofolate => 5,10-Methenyltetrahydrofolate. 5,10-Methenyltetrahydrofolate + H2O <=> 10-Formyltetrahydrofolate + H+ (R01655, EC 3.5.4.9). Catalysed by methylenetetrahydrofolate dehydrogenase (NADP+) / methenyltetrahydrofolate cyclohydrolase: LBU_1221.
5,10-Methenyltetrahydrofolate => 5,10-Methylenetetrahydrofolate. 5,10-Methylenetetrahydrofolate + NADP+ <=> 5,10-Methenyltetrahydrofolate + NADPH (R01220, EC 1.5.1.5). Catalysed by methylenetetrahydrofolate dehydrogenase (NADP+) / methenyltetrahydrofolate cyclohydrolase: LBU_1221.
5,10-Methylenetetrahydrofolate => 5-Methyltetrahydrofolate. 5-Methyltetrahydrofolate + NAD+ <=> 5,10-Methylenetetrahydrofolate + NADH + H+ (R07168, EC 1.5.1.54). Catalysed by methylenetetrahydrofolate reductase (NADH): LBU_1131.
D-Ribose 5-phosphate <=> 5-Phospho-alpha-D-ribose 1-diphosphate. ATP + D-Ribose 5-phosphate <=> AMP + 5-Phospho-alpha-D-ribose 1-diphosphate (R01049, EC 2.7.6.1). Catalysed by ribose-phosphate pyrophosphokinase: LBU_0136, LBU_0280.
D-Glyceraldehyde 3-phosphate => 3-Phospho-D-glycerate. D-Glyceraldehyde 3-phosphate + NADP+ + H2O <=> 3-Phospho-D-glycerate + NADPH + H+ (R01058, EC 1.2.1.9). Catalysed by glyceraldehyde-3-phosphate dehydrogenase (NADP+): LBU_1008.
alpha-D-Glucose 6-phosphate <=> beta-D-Fructose 6-phosphate (R02740, EC 5.3.1.9). Catalysed by glucose-6-phosphate isomerase: LBU_0587.

Modules complete in this genome:
Cysteine biosynthesis, serine => cysteine (M00021)
Glycolysis, core module involving three-carbon compounds (M00002)
PRPP biosynthesis, ribose-5P => PRPP (M00005)
Pentose phosphate pathway, oxidative phase, glucose-6P => ribulose-5P (M00006)
Glycolysis (Embden-Meyerhof pathway), glucose => pyruvate (M00001)
Phosphate acetyltransferase-acetate kinase pathway, acetyl-CoA => acetate (M00579)
